AGORA2 Streptococcus agalactiae MRI Z1 198: Urea cycle
Organism: Streptococcus agalactiae MRI Z1 198
5 reactions and 6 genes.

1. L-Glutamate 5-Semialdehyde Dehydratase (Spontaneous) (G5SADs)
   L-Glutamate 5-semialdehyde -> 1-Pyrroline-5-carboxylate + Water + proton  (cytosol)
   Rhea 28237; KEGG R03314; MetaNetX MNXR99897

2. Glycine Amidinotransferase, Cytosolic (GLYAMDTRc), EC 2.1.4.1
   L-arginine + Glycine <-> guanidinoacetic acid + Ornithine  (cytosol)
   Genes: SAG0111_RS113350 or fsa [WP_000873297.1] or SAG0111_RS117400 or SAG0111_RS112985
   MetaNetX MNXR100312

3. ornithine carbamoyltransferase (OCBT), EC 2.1.3.3
   Carbamoyl phosphate + Ornithine <-> L-citrulline + proton + hydrogenphosphate  (cytosol)
   Genes: 1154835.3.365_21.peg or 1154835.3.430_21.peg
   MetaNetX MNXR51003

4. Ornithine Decarboxylase (ORNDC), EC 4.1.1.17
   proton + Ornithine -> Carbon dioxide + Putrescine  (cytosol)
   Rhea 22967; KEGG R00670; MetaNetX MNXR102209

5. Spermidine Synthase (SPMS), EC 2.5.1.16
   S-Adenosylmethioninamine + Putrescine -> 5-Methylthioadenosine + proton + Spermidine  (cytosol)
   KEGG R01920; MetaNetX MNXR95860